Cardiolipin Biosynthesis CL(18:0/18:0/18:0/22:5(4Z,7Z,10Z,13Z,16Z)) (SMP0078224, PW079240)

Organism: Bos taurus
Category: Metabolite Pathway / Metabolic
Propagated by homology from SMP0028026

Summary:
Cardiolipin (CL) is an important component of the inner mitochondrial membrane where it constitutes about 20% of the total lipid composition. It is essential for the optimal function of numerous enzymes that are involved in mitochondrial energy metabolism. (Wikipedia) Cardiolipin biosynthesis occurs mainly in the mitochondria, but there also exists an alternative synthesis route for CDP-diacylglycerol that takes place in the endoplasmic reticulum. This second route may supplement this pathway. All membrane-localized enzymes are coloured dark green in the image. First, dihydroxyacetone phosphate (or glycerone phosphate) from glycolysis is used by the cytosolic enzyme glycerol-3-phosphate dehydrogenase [NAD(+)] to synthesize sn-glycerol 3-phosphate. Second, the mitochondrial outer membrane enzyme glycerol-3-phosphate acyltransferase esterifies an acyl-group to the sn-1 position of sn-glycerol 3-phosphate to form 1-acyl-sn-glycerol 3-phosphate (lysophosphatidic acid or LPA). Third, the enzyme 1-acyl-sn-glycerol-3-phosphate acyltransferase converts LPA into phosphatidic acid (PA or 1,2-diacyl-sn-glycerol 3-phosphate) by esterifying an acyl-group to the sn-2 position of the glycerol backbone. PA is then transferred to the inner mitochondrial membrane to continue cardiolipin synthesis. Fourth, magnesium-dependent phosphatidate cytidylyltransferase catalyzes the conversion of PA into CDP-diacylglycerol. Fifth, CDP-diacylglycerol--glycerol-3-phosphate 3-phosphatidyltransferase synthesizes phosphatidylglycerophosphate (PGP). Sixth, phosphatidylglycerophosphatase and protein-tyrosine phosphatase dephosphorylates PGP to form phosphatidylglycerol (PG). Last, cardiolipin synthase catalyzes the synthesis of cardiolipin by transferring a phosphatidyl group from a second CDP-diacylglycerol to PG. It requires a divalent metal cation cofactor.

Proteins:
Glycerol-3-phosphate dehydrogenase [NAD(+)], cytoplasmic (GPD1, Q5EA88); Phosphatidate cytidylyltransferase 2 (CDS2, A0JNC1); Dihydroxyacetone phosphate acyltransferase (GNPAT, A4IF87); CDP-diacylglycerol--glycerol-3-phosphate 3-phosphatidyltransferase, mitochondrial (PGS1, Q2KJ28); CRLS1 protein (CRLS1, A5PJS7); Protein tyrosine phosphatase, mitochondrial 1 (PTPMT1, Q2NKZ7); 1-acyl-sn-glycerol-3-phosphate acyltransferase delta (AGPAT4, Q5E9R2)

Metabolites:
CDP-DG(18:0/18:0); CDP-DG(18:0/22:5(4Z,7Z,10Z,13Z,16Z)); CL(18:0/18:0/18:0/22:5(4Z,7Z,10Z,13Z,16Z)); Coenzyme A; Cytidine monophosphate; Cytidine triphosphate; Dihydroxyacetone phosphate; Glycerol 3-phosphate; Hydrogen Ion; LPA(18:0/0:0); NAD; NADH; PA(18:0/18:0); PG(18:0/18:0); PGP(18:0/18:0); Phosphate; Pyrophosphate; Stearoyl-CoA; Water

Reactions:
1. NADH + Dihydroxyacetone phosphate + Hydrogen Ion => NAD + Glycerol 3-phosphate; enzyme: Glycerol-3-phosphate dehydrogenase [NAD(+)], cytoplasmic (GPD1)
2. Stearoyl-CoA + Glycerol 3-phosphate => Coenzyme A + LPA(18:0/0:0); enzyme: Dihydroxyacetone phosphate acyltransferase (GNPAT)
3. Stearoyl-CoA + LPA(18:0/0:0) => Coenzyme A + PA(18:0/18:0); enzyme: 1-acyl-sn-glycerol-3-phosphate acyltransferase delta (AGPAT4)
4. Transport: PA(18:0/18:0) [Mitochondrial Outer Membrane] => PA(18:0/18:0) [Mitochondrial Inner Membrane]
5. Cytidine triphosphate + PA(18:0/18:0) => Pyrophosphate + CDP-DG(18:0/18:0); enzyme: Phosphatidate cytidylyltransferase 2 (CDS2); EC 2.7.7.41
6. CDP-DG(18:0/18:0) + Glycerol 3-phosphate => Cytidine monophosphate + PGP(18:0/18:0); enzyme: CDP-diacylglycerol--glycerol-3-phosphate 3-phosphatidyltransferase, mitochondrial (PGS1); EC 2.7.8.5
7. Water + PGP(18:0/18:0) => PG(18:0/18:0) + Phosphate; enzyme: Protein tyrosine phosphatase, mitochondrial 1 (PTPMT1)
8. CDP-DG(18:0/22:5(4Z,7Z,10Z,13Z,16Z)) + PG(18:0/18:0) => Cytidine monophosphate + CL(18:0/18:0/18:0/22:5(4Z,7Z,10Z,13Z,16Z)); enzyme: CRLS1 protein (CRLS1)

Linked pathways:
Glycolysis via Dihydroxyacetone phosphate

References:
PMID 22409430, PMID 16305752, PMID 19393038